Methionine and cysteine metabolism in Streptococcus mutans TCI 268
Subsystem of AGORA2 Streptococcus mutans TCI 268, a genome-scale metabolic model of Streptococcus mutans TCI 268, version 2.01. It holds 25 reactions and 27 genes.

reaction | equation | compartment | EC | gene rule | PMID
HSERTA: homoserine O-trans-acetylase | Acetyl-CoA + L-homoserine <=> O-Acetyl-L-homoserine + CoA | cytosol | 2.3.1.31 | KC3_RS0102880 | -
AHSERL2: O-acetylhomoserine (thiol)-lyase | O-Acetyl-L-homoserine + Hydrogen sulfide => Acetate + H+ + L-homocysteine | cytosol | 2.5.1.49 | WP_002264474.1 or KC3_RS0105135 | -
AHSERL3: O-Acetyl-L-homoserine acetate-lyase | O-Acetyl-L-homoserine + Reduced thioredoxin + thiosulfate(2-) <=> Acetate + H+ + L-homocysteine + Sulfite + Oxidized thioredoxin | cytosol | 2.5.1.49 | WP_002264474.1 or KC3_RS0105135 | -
CYSS3r: cysteine synthase (Thiosulfate) | O-Acetyl-L-serine + Reduced thioredoxin + thiosulfate(2-) <=> Acetate + L-cysteine + H+ + Sulfite + Oxidized thioredoxin | cytosol | 2.5.1.47 | KC3_RS0102090 | -
CYSDS: Cysteine Desulfhydrase | L-cysteine + H2O => Hydrogen sulfide + Ammonium + Pyruvate | cytosol | 4.4.1.1 | KC3_RS0106415 or WP_032497620.1 | -
CYSS: cysteine synthase | O-Acetyl-L-serine + Hydrogen sulfide => Acetate + L-cysteine + H+ | cytosol | 2.5.1.47 | KC3_RS0102090 | -
METB1: O-Acetyl-L-homoserine succinate-lyase (adding cysteine) | O-Acetyl-L-homoserine + L-cysteine => Acetate + L-cystathionine + H+ | cytosol | 2.5.1.48 | WP_002273608.1 or KC3_RS0107300 | -
CYSTL: cystathionine b-lyase | L-cystathionine + H2O => L-homocysteine + Ammonium + Pyruvate | cytosol | 4.4.1.8 | WP_032497620.1 or KC3_RS0106415 | -
AHC: Adenosylhomocysteinase | S-Adenosyl-L-homocysteine + H2O <=> Adenosine + L-homocysteine | cytosol | 3.3.1.1 | I6L88_RS00675 [WP_002263473.1] | -
HCYSMT: homocysteine S-methyltransferase | S-Adenosyl-L-methionine + L-homocysteine => S-Adenosyl-L-homocysteine + H+ + L-methionine | cytosol | 2.1.1.10 | KC3_RS0104120 or WP_002262819.1 | -
5MTHCYST: Methyltransferase | 5 Methyltetrahydropteroyltri L glutamate + S-Adenosyl-L-homocysteine + H+ <=> S-Adenosyl-L-methionine + Tetrahydropteroyltri L glutamate | cytosol | 2.1.1.- | WP_002273268.1 or KC3_RS0103780 or KC3_RS0106455 or WP_019320748.1 | -
AMTH3A3CPT: S-adenosyl-L-methionine:S-adenosyl-L-methionine 3-amino-3-carboxypropyltransferase | 3 S-Adenosyl-L-methionine <=> 3 5-Methylthioadenosine + 4 H+ + Nicotianamine | cytosol | - | KC3_RS0102090 | -
AHCYSNS_r: S-adenosylhomocysteine nucleosidase reversible | S-Adenosyl-L-homocysteine + H2O <=> Adenine + S-Ribosyl-L-homocysteine | cytosol | 3.2.2.9 | KC3_RS0107090 and KC3_RS0107090 | -
RHCCE: S-ribosylhomocysteine cleavage enzyme | S-Ribosyl-L-homocysteine => 4,5-dihydroxy-2,3-pentanedione + L-homocysteine | cytosol | 4.4.1.21 | KC3_RS0101995 or WP_002272570.1 | -
HCYSMT2: Homocysteine Methyltransferase | L-homocysteine + S-Methyl-L-methionine => H+ + 2 L-methionine | cytosol | 2.1.1.10 | KC3_RS0104120 or WP_002262819.1 | -
METAT: Methionine Adenosyltransferase | ATP + H2O + L-methionine => S-Adenosyl-L-methionine + phosphate + Diphosphate | cytosol | 2.5.1.6 | KC3_RS0106825 | -
METSOXR1r: L-methionine-S-oxide reductase, reversible | L-Methionine Sulfoxide + Reduced thioredoxin <=> H2O + L-methionine + Oxidized thioredoxin | cytosol | 1.8.4.13, 1.8.4.14 | KC3_RS0107045 | -
MTHPTGHM: 5 methyltetrahydropteroyltriglutamate homocysteine S methyltransferase | 5 Methyltetrahydropteroyltri L glutamate + L-homocysteine => L-methionine + Tetrahydropteroyltri L glutamate | cytosol | 2.1.1.14 | KC3_RS0106455 or WP_019320748.1 or WP_002273268.1 or KC3_RS0103780 | -
SLBSL: 3-sulfolactate bisulfite-lyase | 3-Sulfolactate <=> H+ + Pyruvate + Sulfite | cytosol | - | KC3_RS0106955 or WP_002262786.1 | -
SHSL1r: O-succinylhomoserine lyase reversible | L-cysteine + O-Succinyl-L-homoserine <=> L-cystathionine + H+ + Succinate | cytosol | 4.2.99.9 | KC3_RS0107300 or WP_002273608.1 | -
SHSL2: O-succinylhomoserine lyase (H2S), irreversible | Hydrogen sulfide + O-Succinyl-L-homoserine => H+ + L-homocysteine + Succinate | cytosol | 4.2.99.9 | KC3_RS0105135 | -
HSST: homoserine O-succinyltransferase | L-homoserine + Succinyl-CoA => CoA + O-Succinyl-L-homoserine | cytosol | 2.3.1.46 | KC3_RS0106370 or WP_019320741.1 | -
SHSL4: O-succinylhomoserine lyase (elimination) | H2O + O-Succinyl-L-homoserine => 2-Oxobutanoate + H+ + Ammonium + Succinate | cytosol | - | KC3_RS0107300 or WP_002273608.1 | -
MCLOR: 3-Mercaptolactate:NAD+ Oxidoreductase | 3-Mercaptolactate + NAD+ <=> H+ + 3-mercaptopyruvate + NADH | cytosol | 1.1.1.27 | KC3_RS0104870 or I6L88_RS03870 [WP_002262228.1] | -
SERATi: Serine acetyltransferase (EC 2.3.1.30) | Acetyl-CoA + L-serine => O-Acetyl-L-serine + CoA | cytosol | 2.3.1.30 | KC3_RS0100650 | -

Genes: WP_002273268.1, KC3_RS0103780, KC3_RS0106455, WP_019320748.1, I6L88_RS00675, KC3_RS0107090, WP_002264474.1, KC3_RS0105135, KC3_RS0102090, KC3_RS0106415, WP_032497620.1, KC3_RS0104120, WP_002262819.1, KC3_RS0102880, KC3_RS0106370, WP_019320741.1, KC3_RS0104870, I6L88_RS03870, KC3_RS0106825, WP_002273608.1, KC3_RS0107300, KC3_RS0107045, KC3_RS0101995, WP_002272570.1, KC3_RS0100650, KC3_RS0106955, WP_002262786.1